Xenobiotic tolerance in an organism or community that the file does not name
Subsystem of SRR9222184.asm1 (Gibbons-Lab/2021_microbiome_course_data), a genome-scale metabolic model of an organism or community that the file does not name. It holds 10 reactions and 1 gene.
The model file names no subsystems; reactions are grouped by the subsystem or pathway that their identifiers have in BiGG, VMH, KEGG or MetaCyc, so a group may be only a fragment of its pathway.

reaction | equation | compartment | EC | gene rule | PMID
TNT nitroreductase 4 Hydroxylamino 2 6 dinitrotoluene | H+ + 2 NADPH + 2 4 6 Trinitrotoluene => 4 Hydroxylamino 2 6 dinitrotoluene + H2O + 2 NADP+ | cytosol | - | k79_92_13 | -
2 4 6 dinitrotoluene meisenheimer dihydrideTNT derived hydroxylamines condensation | 4 Hydroxylamino 2 6 dinitrotoluene + 2 4 6 trinitrotoluene Meisenheimer dihydride complex => N N bis 3 5 dinitrotolyl amine + H2O + Nitrite | cytosol | - | none (spontaneous) | -
N N bis 3 5 dinitrotolyl  amine extrusion pump | N N bis 3 5 dinitrotolyl amine [cytosol] + H+ [periplasm] => N N bis 3 5 dinitrotolyl amine [extracellular space] + H+ [cytosol] | several | - | - | -
TNT nitroreductase 4 Hydroxylamino 2 6 dinitrotoluene | H+ + 2 NADH + 2 4 6 Trinitrotoluene => 4 Hydroxylamino 2 6 dinitrotoluene + H2O + 2 NAD+ | cytosol | - | k79_92_13 | -
TNT nitroreductase 2 Hydroxylamino 4 6 dinitrotoluene | H+ + 2 NADPH + 2 4 6 Trinitrotoluene => 2 Hydroxylamino 4 6 dinitrotoluene + H2O + 2 NADP+ | cytosol | - | k79_92_13 | -
2 4 6 dinitrotoluene meisenheimer dihydrideTNT derived hydroxylamines condensation | 2 Hydroxylamino 4 6 dinitrotoluene + 2 4 6 trinitrotoluene Meisenheimer dihydride complex => N 2 methyl 3 5 dinitrophenyl 4 methyl 3 5 dinitroaniline + H2O + Nitrite | cytosol | - | none (spontaneous) | -
N  2 methyl 3 5 dinitrophenyl  4 methyl 3 5 dinitroaniline extrusion pump | N 2 methyl 3 5 dinitrophenyl 4 methyl 3 5 dinitroaniline [cytosol] + H+ [periplasm] => N 2 methyl 3 5 dinitrophenyl 4 methyl 3 5 dinitroaniline [extracellular space] + H+ [cytosol] | several | - | - | -
TNT nitroreductase 2 Hydroxylamino 4 6 dinitrotoluene | H+ + 2 NADH + 2 4 6 Trinitrotoluene => 2 Hydroxylamino 4 6 dinitrotoluene + H2O + 2 NAD+ | cytosol | - | k79_92_13 | -
TNT nitroreductase Meisenheimer monohydride complex forming | H+ + NADPH + 2 2 4 6 Trinitrotoluene => NADP+ + 2 2 4 6 Trinitrotoluene Meisenheimer monohydride complex | cytosol | - | k79_92_13 | -
TNT nitroreductase Meisenheimer dihydride complex forming | H+ + NADPH + 2 2 4 6 Trinitrotoluene Meisenheimer monohydride complex => NADP+ + 2 2 4 6 trinitrotoluene Meisenheimer dihydride complex | cytosol | - | k79_92_13 | -